KBase model GCF_000144645.1: Riboflavin metabolism
Organism: Thermosediminibacter oceani DSM 16646
9 reactions and 5 genes.
The model file names no subsystems; reactions are grouped by the subsystem or pathway that their identifiers have in BiGG, VMH, KEGG or MetaCyc, so a group may be only a fragment of its pathway.

1. D-ribulose 5-phosphate formate-lyase (L-3,4-dihydroxybutan-2-one 4-phosphate-forming) (rxn05040_c0), EC 4.1.99.12
   D-Ribulose5-phosphate → Formate + H+ + 3-4-dihydroxy-2-butanone4-phosphate  (cytosol)
   Genes: TOCE_RS08490

2. 5-amino-6-(D-ribitylamino)uracil butanedionetransferase (rxn03080_c0), EC 2.5.1.78
   4--1-D-Ribitylamino-5-aminouracil + 3-4-dihydroxy-2-butanone4-phosphate ⇌ 2 H2O + Phosphate + H+ + 6-7-Dimethyl-8--1-D-ribityllumazine  (cytosol)
   Genes: TOCE_RS08485

3. 6,7-Dimethyl-8-(1-D-ribityl)lumazine:6,7-dimethyl-8-(1-D-ribityl)lumazine 2,3-butanediyltransferase (rxn00048_c0), EC 2.5.1.9
   H+ + 2 6-7-Dimethyl-8--1-D-ribityllumazine → Riboflavin + 4--1-D-Ribitylamino-5-aminouracil  (cytosol)
   Genes: TOCE_RS08495

4. ATP:riboflavin 5'-phosphotransferase (rxn00392_c0), EC 2.7.1.26
   ATP + Riboflavin ⇌ ADP + FMN + H+  (cytosol)
   Genes: TOCE_RS06155

5. ATP:FMN adenylyltransferase (rxn00122_c0), EC 2.7.7.2
   ATP + FMN → PPi + FAD  (cytosol)
   Genes: TOCE_RS06155

6. GTP 7,8-8,9-dihydrolase (diphosphate-forming) (rxn00300_c0), EC 3.5.4.25
   3 H2O + GTP → PPi + Formate + 3 H+ + 2,5-Diamino-6-(5'-phosphoribosylamino)-4-pyrimidineone  (cytosol)
   Genes: TOCE_RS08490

7. 2,5-Diamino-6-hydroxy-4-(5-phosphoribosylamino)-pyrimidine 2-aminohydrolase (rxn02475_c0), EC 3.5.4.26
   H2O + H+ + 2,5-Diamino-6-(5'-phosphoribosylamino)-4-pyrimidineone → NH3 + 5-Amino-6--5-phosphoribosylaminouracil  (cytosol)
   Genes: TOCE_RS08500

8. 5-amino-6-(5-phosphoribitylamino)uracil:NADP+ 1'-oxidoreductase (rxn02474_c0), EC 1.1.1.193
   NADP + 5-Amino-6--5-phosphoribitylaminouracil ⇌ NADPH + H+ + 5-Amino-6--5-phosphoribosylaminouracil  (cytosol)
   Genes: TOCE_RS08500

9. pyrimidine phosphatase (rxn05039_c0), EC 3.1.3.-, 3.1.3.104
   H2O + 5-Amino-6--5-phosphoribitylaminouracil → Phosphate + 4--1-D-Ribitylamino-5-aminouracil  (cytosol)

Genes: TOCE_RS08490, TOCE_RS06155, TOCE_RS08485, TOCE_RS08495, TOCE_RS08500